One subsystem of 32021.6 (emmamglass/Bacterial_Pathogens_GENRE_Database), a genome-scale metabolic model of Campylobacter jejuni subsp. doylei: 5 reactions and 8 genes.
The model file names no subsystems; reactions are grouped by the subsystem or pathway that their identifiers have in BiGG, VMH, KEGG or MetaCyc, so a group may be only a fragment of its pathway.
Gene identifiers with a prefix, such as ppsc:EHS13_33055, appear to be sequence matches in KEGG and can belong to other species.

- Diglucosyl-diacylglycerol + Phosphatidylglycerol <-> Glycerophosphoglycoglycerolipid + 1,2-Diacyl-sn-glycerol in the cytosol. Phosphatidylglycerol:Membrane-Derived-Oligosaccharide-D-Glucose Glycerophosphotransferase (EC 2.7.8.20), encoded by ppsc:EHS13_33055 or rxy:Rxyl_0854.
- ATP + 1,2-Diacyl-sn-glycerol <-> 1,2-diacyl-sn-glycerol 3-phosphate + ADP + H+ in the cytosol. ATP:1,2-diacylglycerol 3-phosphotransferase (EC 2.7.1.107), encoded by apr:Apre_0330 or cjd:JJD26997_1724.
- CoA + 2 H+ + 1,2-diacyl-sn-glycerol 3-phosphate <-> 1-Acyl-sn-glycerol 3-phosphate + Acyl-CoA in the cytosol. Acyl-Coa:1-Acyl-Sn-Glycerol-3-Phosphate 2-O-Acyltransferase (EC 2.3.1.51), encoded by cje:Cj0516.
- Glycerol-3-phosphate + Acyl-CoA + H+ <-> CoA + 1-Acyl-sn-glycerol 3-phosphate in the cytosol. acyl-CoA:sn-glycerol-3-phosphate 1-O-acyltransferase (EC 2.3.1.15), encoded by cjd:JJD26997_1629 or cjd:JJD26997_1601.
- UDP-glucose + 1,2-Diacyl-sn-glycerol <-> Glcbeta1->3acyl2Gro + UDP in the cytosol. UDPglucose:1,2-diacylglycerol 3-D-glucosyltransferase (EC 2.4.1.157, 2.4.1.336), encoded by mpz:Marpi_0366.

Subsystem: Glycerolipid metabolism